Triacylglycerol Degradation TG(18:1(11Z)/22:1(13Z)/22:0) (SMP0013042, PW013906)

Organism: Arabidopsis thaliana
Category: Metabolite Pathway / Metabolic

Summary
In higher plants, the primary seed storage reserve is triacylglycerol rather than carbohydrates. Thus, triacylglycerol degradation is an important pathway from which plants obtain energy for growth. First, triacylglycerol lipase, an enzyme localized to the oil body (storage vacuole) membrane, catalyzes the conversion of a triglyceride into a 1,2-diglyceride. Second, the predicted enzyme diglyceride lipase (coloured orange in the image) is theorized to catalyze the conversion of a 1,2-diglyceride iinto a 2-acylglycerol. Third, a 2-acylglycerol is spontaneously converted into a 1-monoglyceride. Fourth, acylhydrolase catalyzes the conversion of a 1-monoglyceride into glycerol. Fifth, glycerol kinase catalyzes the conversion of glycerol into glycerol 3-phosphate. Sixth, glycerol-3-phosphate dehydrogenase (coloured dark green in the image), localized to the mitochondrial inner membrane, catalyzes the conversion of glycerol 3-phosphate into glycerone phosphate.

Reactions
1. Water + TG(18:1(11Z)/22:1(13Z)/22:0) => Hydrogen Ion + DG(18:1(11Z)/22:1(13Z)/0:0) + Behenic acid; enzyme: triacylglycerol lipase (SDP1); EC 3.1.1.3
2. Water + DG(18:1(11Z)/22:1(13Z)/0:0) => MG(0:0/22:1(13Z)/0:0) + Hydrogen Ion + cis-Vaccenic acid; enzyme: diglyceride lipase (?); EC 3.1.1.34/3.1.1.79
3. MG(0:0/22:1(13Z)/0:0) => MG(22:1(13Z)/0:0/0:0); spontaneous
4. Water + MG(22:1(13Z)/0:0/0:0) => Glycerol + Hydrogen Ion + Erucic acid; enzyme: acylhydrolase (DSEL); EC 3.1.1.23
5. Glycerol + Adenosine triphosphate <=> Adenosine diphosphate + Hydrogen Ion + Glycerol 3-phosphate; enzyme: glycerol kinase (NHO1); EC 2.7.1.30
6. Transport: Glycerol 3-phosphate [Cytosol] => Glycerol 3-phosphate [Mitochondrial Inner Membrane]; transporter: glycerol 3-phosphate transporter (?)
7. Glycerol 3-phosphate + an electron-transfer quinone => Glycerone phosphate + electron-transfer quinol; enzyme: glycerol-3-phosphate dehydrogenase (SDP6); EC 1.1.5.3

Linked pathways
diacylglycerol and triacylglycerol biosynthesis via TG(18:1(11Z)/22:1(13Z)/22:0)

Proteins
glycerol kinase (NHO1, Q9M8L4); acylhydrolase (DSEL, O49523); glycerol 3-phosphate transporter (?, Z0Z000); glycerol-3-phosphate dehydrogenase (SDP6, Q9SS48); diglyceride lipase (?, Z0Z000); triacylglycerol lipase (SDP1, Q9LZA6)

Metabolites
Adenosine diphosphate; Adenosine triphosphate; Behenic acid; DG(18:1(11Z)/22:1(13Z)/0:0); Erucic acid; Glycerol; Glycerol 3-phosphate; Glycerone phosphate; Hydrogen Ion; MG(0:0/22:1(13Z)/0:0); MG(22:1(13Z)/0:0/0:0); TG(18:1(11Z)/22:1(13Z)/22:0); Water; an electron-transfer quinone; cis-Vaccenic acid; electron-transfer quinol

References
PMID 22303259, PMID 21477884, PMID 14756771, PMID 12586344, PMID 11130712, PMID 27862469, PMID 11130713